# De Novo Triacylglycerol Biosynthesis TG(a-25:0/22:0/i-12:0) (SMP0146926, PW148595)

Organism: Mus musculus
Category: Metabolite Pathway / Metabolic
Propagated by homology from PW039975

## Description
A triglyceride (TG, triacylglycerol, TAG, or triacylglyceride) is an ester derived from glycerol and three fatty acids. Triglycerides are the main constituents of body fat in humans and other animals, as well as vegetable fat. They are also present in the blood to enable the bidirectional transference of adipose fat and blood glucose from the liver, and are a major component of human skin oils. (Wikipedia) De novo biosynthesis of triglycerides is also known as the phosphatidic acid pathway, and it is mainly associated with the liver and adipose tissue. All membrane-localized enzymes are coloured dark green in the image. First, dihydroxyacetone phosphate (or glycerone phosphate) from glycolysis is used by the cytosolic enzyme glycerol-3-phosphate dehydrogenase [NAD(+)] to synthesize sn-glycerol 3-phosphate. Second, the mitochondrial outer membrane enzyme glycerol-3-phosphate acyltransferase esterifies an acyl-group to the sn-1 position of sn-glycerol 3-phosphate to form 1-acyl-sn-glycerol 3-phosphate (lysophosphatidic acid or LPA). The next three steps are localized to the endoplasmic reticulum membrane. The enzyme 1-acyl-sn-glycerol-3-phosphate acyltransferase converts LPA into phosphatidic acid (1,2-diacyl-sn-glycerol 3-phosphate) by esterifying an acyl-group to the sn-2 position of the glycerol backbone. Next, magnesium-dependent phosphatidate phosphatase catalyzes the conversion of phosphatidic acid into diacylglycerol. Last, the enzyme diacylglycerol O-acyltransferase synthesizes triacylglycerol from diacylglycerol and a fatty acyl-CoA.

## Reactions among these elements
1. Dihydroxyacetone phosphate + NADH => Glycerol 3-phosphate + NAD; enzyme: Glycerol-3-phosphate dehydrogenase [NAD(+)], cytoplasmic (Gpd1)
2. Anteisopentacosanoyl-CoA + Glycerol 3-phosphate => Coenzyme A + LysoPA(a-25:0/0:0); enzyme: Glycerol-3-phosphate acyltransferase (Gpam)
3. LysoPA(a-25:0/0:0) + Docosanoyl-CoA => Coenzyme A + PA(a-25:0/22:0); enzyme: 1-Acyl-sn-glycerol-3-phosphate acyltransferase
4. PA(a-25:0/22:0) + Water => DG(a-25:0/22:0/0:0) + Phosphate; enzyme: Phosphatidate phosphatase
5. DG(a-25:0/22:0/0:0) + Isododecanoyl-CoA => TG(a-25:0/22:0/i-12:0) + Coenzyme A; enzyme: Diacylglycerol O-acyltransferase

## Proteins
Glycerol-3-phosphate dehydrogenase [NAD(+)], cytoplasmic (Gpd1, P13707)

## Metabolites
Anteisopentacosanoyl-CoA; Coenzyme A; DG(a-25:0/22:0/0:0); Dihydroxyacetone phosphate; Docosanoyl-CoA; Glycerol 3-phosphate; Hydrogen Ion; Isododecanoyl-CoA; LysoPA(a-25:0/0:0); NAD; NADH; PA(a-25:0/22:0); Phosphate; TG(a-25:0/22:0/i-12:0); Water

## References
PMID 3027100, PMID 3755721, PMID 3015943, PMID 1721057, PMID 16682971, PMID 16141072, PMID 9299423, PMID 14656967, PMID 15367102, PMID 11792863, PMID 11138012, PMID 9789033